One subsystem of Path2Models BMID000000142788, a genome-scale metabolic model of Bordetella bronchiseptica 253: 1 reaction and 9 genes.
The model assigns no subsystems; reactions are grouped by the KEGG pathway of their KEGG reaction, so a group may be only a fragment of its pathway. Arrows are two-way because the pipeline did not curate directions.

- H(+) + malonyl-CoA(5-) + ADP + phosphate <=> acetyl-CoA(4-) + ATP + bicarbonate in the intracellular. Acetyl-CoA:carbon-dioxide ligase (ADP-forming) (EC 6.4.1.2), encoded by BN112_0505 or BN112_1778 or BN112_1884 or BN112_1890 or BN112_3687 or BN112_3688 or BN112_4032 or BN112_4033 or BN112_4643. KEGG R00742.

Subsystem: Tetracycline biosynthesis